One subsystem of AGORA2 Acinetobacter baumannii AB 1649 8, a genome-scale metabolic model of Acinetobacter baumannii AB 1649 8, version 2.01: 36 reactions and 46 genes.

- (S)-3-Hydroxyisobutyryl-CoA + Water → 3-hydroxy-2-methylpropanoate + Coenzyme A + proton in the cytosol. 3-hydroxyisobutyryl-CoA hydrolase (EC 3.1.2.4), encoded by B745_RS0116450 or B745_RS0103900. MetaNetX MNXR32754.
- 3-hydroxy-2-methylpropanoate + Nicotinamide adenine dinucleotide → 2-methyl-3-oxopropanoate + proton + Nicotinamide adenine dinucleotide - reduced in the cytosol. 3 hydroxyisobutyrate dehydrogenase (EC 1.1.1.31), encoded by B745_RS0116470 or (B745_RS0116340 or B745_RS0102810 or B745_RS0109860 or B745_RS0108480 or B745_RS0107845). MetaNetX MNXR2960.
- 2-methyl-3-oxopropanoate + Coenzyme A + Nicotinamide adenine dinucleotide → Carbon dioxide + Nicotinamide adenine dinucleotide - reduced + Propanoyl-CoA in the cytosol. methylmalonate-semialdehyde dehydrogenase (EC 1.2.1.27), encoded by B745_RS0116475 or B745_RS0117065. MetaNetX MNXR3609.
- 2 isobutyryl-CoA(4-) + O2 → 2 2-Methylprop-2-enoyl-CoA + 2 Water in the cytosol. acyl-CoA dehydrogenase (Isobutiryl-CoA) (EC 1.3.8.1), encoded by B745_RS0110445 or B745_RS0116460 or B745_RS0108520 or B745_RS0109865 or B745_RS0116125 or B745_RS0108465. MetaNetX MNXR428.
- Flavin adenine dinucleotide oxidized + isobutyryl-CoA(4-) ⇌ 2-Methylprop-2-enoyl-CoA + Flavin adenine dinucleotide reduced in the cytosol. 2-Methylpropanoyl-coa[c]:(acceptor) 2,3-oxidoreductase (EC 1.3.8.1, 1.3.8.7, 1.3.99.12), encoded by B745_RS0100785. MetaNetX MNXR81485.
- (R)-2,3-Dihydroxy-3-methylbutanoate → 3-methyl-2-oxobutanoate + Water in the cytosol. dihydroxy-acid dehydratase (2,3-dihydroxy-3-methylbutanoate) (EC 4.2.1.9), encoded by 1221249.3.1396.peg. MetaNetX MNXR68691.
- 3-Carboxy-3-hydroxy-4-methylpentanoate + Coenzyme A + proton ⇌ 3-methyl-2-oxobutanoate + Acetyl-CoA + Water in the cytosol. 3-methyl-2-oxobutanoate synthase (EC 2.3.3.13, 4.1.3.12), encoded by 1221249.3.212.peg. MetaNetX MNXR3135.
- 2-Oxoglutarate + L-valine ⇌ 3-methyl-2-oxobutanoate + L-glutamate in the cytosol. Valine Transaminase (EC 2.6.1.42, 2.6.1.6), encoded by 1221249.3.1569_18.peg. KEGG R01214; MetaNetX MNXR96230.
- 2-Oxoglutarate + L-isoleucine ⇌ 3-methyl-2-oxopentanoate + L-glutamate in the cytosol. Isoleucine Transaminase (EC 2.6.1.42), encoded by 1221249.3.1569_18.peg. Rhea 24804; KEGG R02199; MetaNetX MNXR96228.
- 3-methyl-2-oxopentanoate + Coenzyme A + Nicotinamide adenine dinucleotide → 2-methylbutanoyl-CoA(4-) + Carbon dioxide + Nicotinamide adenine dinucleotide - reduced in the cytosol. 2-oxoisovalerate dehydrogenase (acylating; 3-methyl-2-oxopentanoate) (EC 1.2.1.25), no gene assigned. MetaNetX MNXR79602.
- 2-methylbutanoyl-CoA(4-) + Flavin adenine dinucleotide oxidized ⇌ 2-methylcrotonoyl-CoA(4-) + Flavin adenine dinucleotide reduced in the cytosol. (S)-2-methylbutanoyl-coa[c]:acceptor 2,3-oxidoreductase (EC 1.3.8.1, 1.3.8.7, 1.3.99.12), encoded by B745_RS0100785. MetaNetX MNXR81481.
- 2 2-methylbutanoyl-CoA(4-) + O2 → 2 2-methylcrotonoyl-CoA(4-) + 2 Water in the cytosol. (S)-2-methylbutanoyl-CoA:oxygen 2,3-oxidoreductase (EC 1.3.8.1), encoded by (B745_RS0116835 or B745_RS0105850 or B745_RS0114255 or B745_RS0117915 or B745_RS0111190 or B745_RS0110370) or (B745_RS0109865 or B745_RS0116125 or B745_RS0108465 or B745_RS0110445 or B745_RS0108520 or B745_RS0116460). MetaNetX MNXR79601.
- 2-Oxoglutarate + L-leucine ⇌ 4-methyl-2-oxopentanoate + L-glutamate in the cytosol. Leucine Transaminase (EC 2.6.1.42, 2.6.1.6, 2.6.1.67), encoded by 1221249.3.1569_18.peg. Rhea 18324; KEGG R01090; MetaNetX MNXR96229.
- 4-methyl-2-oxopentanoate + Coenzyme A + Nicotinamide adenine dinucleotide ⇌ Carbon dioxide + Isovaleryl-CoA + Nicotinamide adenine dinucleotide - reduced in the cytosol. 2-oxoisovalerate dehydrogenase (acylating; 4-methyl-2-oxopentaoate) (EC 1.2.1.25), no gene assigned. MetaNetX MNXR3955.
- Flavin adenine dinucleotide oxidized + Isovaleryl-CoA ⇌ 3-methylbut-2-enoyl-CoA(4-) + Flavin adenine dinucleotide reduced in the cytosol. 3-Methylbutanoyl-CoA:(acceptor) 2,3-oxidoreductase (EC 1.3.8.4), encoded by B745_RS0108390. MetaNetX MNXR81484.
- 3-methylbut-2-enoyl-CoA(4-) + ATP + Bicarbonate ⇌ trans-3-methylglutaconyl-CoA(5-) + ADP + proton + hydrogenphosphate in the cytosol. Methylcrotonyl-CoA carboxylase (EC 6.4.1.4), encoded by B745_RS0108405 or (unknown gene and B745_RS0108395). MetaNetX MNXR3438.
- Hydroxymethylglutaryl-CoA ⇌ trans-3-methylglutaconyl-CoA(5-) + Water in the cytosol. (S)-3-Hydroxy-3-methylglutaryl-CoA hydro-lyase (EC 4.2.1.18), encoded by B745_RS0108400. MetaNetX MNXR3519.
- D-erythro-3-Methylmalate + Nicotinamide adenine dinucleotide → 2-Oxobutanoate + Carbon dioxide + Nicotinamide adenine dinucleotide - reduced in the cytosol. (2R,3S)-3-methylmalate:NAD+ oxidoreductase, encoded by 1221249.3.629.peg.
- 2-Oxobutanoate + Hydroxy ethyl Thiamin diphosphate ⇌ (S)-2-Aceto-2-hydroxybutanoate + Thiamine diphosphate in the cytosol. (S)-2-Aceto-2-hydroxybutanoate pyruvate-lyase (carboxylating) (EC 2.2.1.6), encoded by 1221249.3.260_6.peg or 1221249.3.261_7.peg. MetaNetX MNXR79679.
- (S)-2-Aceto-2-hydroxybutanoate ⇌ (R)-3-Hydroxy-3-methyl-2-oxopentanoate in the cytosol. (S)-2-Aceto-2-hydroxybutanoate isomerase (EC 1.1.1.86, 5.4.99.3), encoded by B745_RS0101415. MetaNetX MNXR76597.
- (R)-2,3-Dihydroxy-3-methylpentanoate + Nicotinamide adenine dinucleotide phosphate ⇌ (R)-3-Hydroxy-3-methyl-2-oxopentanoate + proton + Nicotinamide adenine dinucleotide phosphate - reduced in the cytosol. (R)-2,3-Dihydroxy-3-methylpentanoate:NADP+ oxidoreductase (EC 1.1.1.86), encoded by B745_RS0101415. MetaNetX MNXR83171.
- (S)-2-Aceto-2-hydroxybutanoate + proton + Nicotinamide adenine dinucleotide phosphate - reduced ⇌ (R)-2,3-Dihydroxy-3-methylpentanoate + Nicotinamide adenine dinucleotide phosphate in the cytosol. ketol-acid reductoisomerase (2-Acetolactate) (EC 1.1.1.86), encoded by 1221249.3.262.peg.
- (R)-2,3-Dihydroxy-3-methylpentanoate → 3-methyl-2-oxopentanoate + Water in the cytosol. Dihydroxy-acid dehydratase (2,3-dihydroxy-3-methylpentanoate) (EC 4.2.1.9), encoded by 1221249.3.1396.peg. MetaNetX MNXR79704.
- proton + Pyruvate + Thiamine diphosphate → Carbon dioxide + Hydroxy ethyl Thiamin diphosphate in the cytosol. pyruvatethiamin diphosphate acetaldehydetransferase (EC 2.2.1.6), encoded by B745_RS0115590 or (B745_RS0101405 and B745_RS0101410) or B745_RS0105485. MetaNetX MNXR73600.
- (S)-2-Acetolactate + Thiamine diphosphate ⇌ Hydroxy ethyl Thiamin diphosphate + Pyruvate in the cytosol. 2-Acetolactate pyruvate-lyase (carboxylating) (EC 2.2.1.6), encoded by 1221249.3.260_6.peg or 1221249.3.261_7.peg. MetaNetX MNXR70454.
- S-Acetyldihydrolipoamide + Thiamine diphosphate → Hydroxy ethyl Thiamin diphosphate + lipoamide in the cytosol. Lipoamide synthase (EC 1.2.4.1), encoded by B745_RS0105485. MetaNetX MNXR79609.
- 3-Carboxy-2-hydroxy-4-methylpentanoate + Nicotinamide adenine dinucleotide ⇌ 3-Carboxy-4-methyl-2-oxopentanoate + proton + Nicotinamide adenine dinucleotide - reduced in the cytosol. 3-isopropylmalate dehydrogenase (EC 1.1.1.85), encoded by 1221249.3.629.peg. MetaNetX MNXR3132.
- 3-Carboxy-4-methyl-2-oxopentanoate + proton → 4-methyl-2-oxopentanoate + Carbon dioxide in the cytosol. 2-Oxo-4-methyl-3-carboxypentanoate decarboxylation (EC 1.1.1.85), no gene assigned. MetaNetX MNXR3962.
- 3-Carboxy-2-hydroxy-4-methylpentanoate ⇌ 2-Isopropylmaleate + Water in the cytosol. 3-isopropylmalate dehydratase (EC 4.2.1.33), encoded by 1221249.3.626_15.peg or 1221249.3.627_16.peg. MetaNetX MNXR3134.
- 2-Isopropylmaleate + Water ⇌ 3-Carboxy-3-hydroxy-4-methylpentanoate in the cytosol. 2-isopropylmalate hydratase (EC 4.2.1.33), encoded by 1221249.3.626_15.peg or 1221249.3.627_16.peg. MetaNetX MNXR3133.
- (R)-2,3-Dihydroxy-3-methylbutanoate + Nicotinamide adenine dinucleotide phosphate ⇌ (S)-2-Acetolactate + proton + Nicotinamide adenine dinucleotide phosphate - reduced in the cytosol. ketol-acid reductoisomerase (2,3-dihydroxy-3-methylbutanoate) (EC 1.1.1.86), encoded by 1221249.3.262.peg. MetaNetX MNXR69294.
- (S)-2-Acetolactate ⇌ 2-Oxo-3-hydroxyisovalerate in the cytosol. (S)-2-Acetolactate isomerase (EC 5.4.99.3, 1.1.1.86), encoded by 1221249.3.262.peg. MetaNetX MNXR74397.
- (R)-2,3-Dihydroxy-3-methylbutanoate + Nicotinamide adenine dinucleotide phosphate ⇌ 2-Oxo-3-hydroxyisovalerate + proton + Nicotinamide adenine dinucleotide phosphate - reduced in the cytosol. ketol-acid reductoisomerase (2,3-dihydroxy-3-methylbutanoate) (EC 1.1.1.86), encoded by 1221249.3.262.peg. MetaNetX MNXR74267.
- 2-methylacetoacetyl-CoA(4-) + Coenzyme A → Acetyl-CoA + Propanoyl-CoA in the cytosol. 2-Methylacetyl-CoA thiolase (EC 2.3.1.16), encoded by B745_RS0117805 or B745_RS0107840 or B745_RS0107795 or B745_RS0115335 or B745_RS0102805. MetaNetX MNXR342.
- Coenzyme A + 3-oxopropanoate + Nicotinamide adenine dinucleotide → Acetyl-CoA + Carbon dioxide + Nicotinamide adenine dinucleotide - reduced in the cytosol. methylmalonate-semialdehyde dehydrogenase (malonic semialdehyde) (EC 1.2.1.27), encoded by B745_RS0116475 or B745_RS0117065. MetaNetX MNXR3607.
- Acetoacetate + Succinyl-CoA → Acetoacetyl-CoA + Succinate in the cytosol. 3-oxoacid CoA-transferase (Succinyl-CoA: acetoacetate) (EC 2.8.3.5), no gene assigned.

Subsystem: Valine, leucine, and isoleucine metabolism